AGORA2 Bacillus cereus BAG6O 1: Fatty acid biosynthesis
Organism: Bacillus cereus BAG6O 1
3 reactions and 2 genes.

- 3-Hydroxy-OPC4-CoA + Nicotinamide adenine dinucleotide <-> 3-Oxo-OPC4-CoA + proton + Nicotinamide adenine dinucleotide - reduced in the cytosol. 3-Hydroxy-OPC4-CoA :NAD+ Oxidoreductase, encoded by WP_000486372.1 or IEK_RS02680.
- 3-Hydroxy-OPC6-CoA + Nicotinamide adenine dinucleotide <-> 3-Oxo-OPC6-CoA + proton + Nicotinamide adenine dinucleotide - reduced in the cytosol. 3-Hydroxy-OPC6-CoA:NAD+ Oxidoreductase, encoded by WP_000486372.1 or IEK_RS02680.
- 3-Hydroxy-OPC8-CoA + Nicotinamide adenine dinucleotide <-> 3-Oxo-OPC8-CoA + proton + Nicotinamide adenine dinucleotide - reduced in the cytosol. 3-Hydroxy-OPC8-CoA:NAD+ Oxidoreductase, encoded by IEK_RS02680 or WP_000486372.1.

Genes: WP_000486372.1, IEK_RS02680